One subsystem of Mergem of iABA974 (mergem v1.1.0) (AzizBenA/iABA974_SoF1_GEM), a genome-scale metabolic model of an organism or community that the file does not name: 3 reactions and 4 genes.
The model file names no subsystems; reactions are grouped by the subsystem or pathway that their identifiers have in BiGG, VMH, KEGG or MetaCyc, so a group may be only a fragment of its pathway.

1. Acetolactate synthase (step 2), EC 2.2.1.6
   2-(alpha-Hydroxyethyl)thiamine diphosphate + Pyruvate => (S)-2-Acetolactate + Thiamine diphosphate  (cytosol)
   Genes: AAFOLC_02020 or AAFOLC_08330 or AAFOLC_17610

2. Ketol-acid reductoisomerase, EC 1.1.1.86, 5.4.99.3
   (S)-2-Aceto-2-hydroxybutanoate => (R)-3-Hydroxy-3-methyl-2-oxopentanoate  (cytosol)
   Genes: AAFOLC_08340

3. Ketol-acid reductoisomerase, (R)-2,3-Dihydroxy-3-methylpentanoate forming, EC 1.1.1.86
   (R)-3-Hydroxy-3-methyl-2-oxopentanoate + H+ + NADPH => (R)-2,3-Dihydroxy-3-methylpentanoate + NADP+  (cytosol)
   Genes: AAFOLC_08340

Genes: AAFOLC_02020, AAFOLC_08330, AAFOLC_17610, AAFOLC_08340

Subsystem: Amino acid metabolism: Valine, Leucine and Isoleucine biosynthesis